MetaCyc:2-carboxy-1,4-naphthoquinol biosynthesis in Arabidopsis thaliana
Subsystem of Model Exported from COBRA Toolbox (emilpaulitz/PCM), a genome-scale metabolic model of Arabidopsis thaliana. It holds 7 reactions and 6 genes.

1. chorismate hydroxymutase, EC 5.4.4.2
   2 H+, proton + Chorismate <=> Isochorismate  (chloroplast)
   Genes: ICS2 or EDS16
   Rhea 18985, 18986; KEGG R01717; MetaNetX MNXR100784

2. 2-succinyl-5-enolpyruvyl-6-hydroxy-3-cyclohexene-1-carboxylate synthase, EC 2.2.1.9
   alpha-Ketoglutarate, 2-Oxoglutarate + 2 H+, proton + Isochorismate => CO2, carbon dioxide + 2-Succinyl-5-enolpyruvyl-6-hydroxy-3-cyclohexene-1-carboxylate  (chloroplast)
   Genes: At1g68890/At1g68900
   Rhea 25593, 25594; KEGG R08165; MetaNetX MNXR146404
   Note: Imported from aragem model, gpr from Uniprot

3. 2-succinyl-6-hydroxy-2,4-cyclohexadiene-1-carboxylate synthase, EC 4.2.99.20
   2-Succinyl-5-enolpyruvyl-6-hydroxy-3-cyclohexene-1-carboxylate => Pyruvate + H+, proton + (1R,6R)-6-Hydroxy-2-succinylcyclohexa-2,4-diene-1-carboxylate  (chloroplast)
   Genes: At1g68890/At1g68900
   Rhea 25597, 25598; KEGG R08166; MetaNetX MNXR150168
   Note: Imported from aragem model, gpr from Uniprot

4. O-succinylbenzoate:CoA ligase (AMP-forming), EC 6.2.1.26
   Adenosine 5-triphosphate + CoA + 3 H+, proton + 2-Succinylbenzoate => Diphosphate, Pyrophosphate + Adenosine 5-monophosphate + 2-Succinylbenzoyl-CoA  (chloroplast)
   Genes: AAE14
   Rhea 17009, 17010; KEGG R04030; MetaNetX MNXR146487
   Note: Imported from aragem model, gpr from Uniprot

5. 4-(2-carboxyphenyl)-4-oxobutanoyl-CoA dehydratase (cyclizing), EC 4.1.3.36
   2-Succinylbenzoyl-CoA => H2O, water + 1,4-Dihydroxy-2-naphthoyl-CoA  (chloroplast)
   Genes: GRMZM2G060156_T01.CDS or GRMZM2G060156_T02.CDS
   Rhea 26562, 26563; KEGG R07263; MetaNetX MNXR110946
   Note: Evidence and GPR from Uniprot or BRENDA

6. 1,4-dihydroxy-2-naphthoyl-CoA hydrolase, EC 3.1.2.28
   H2O, water + 1,4-Dihydroxy-2-naphthoyl-CoA <=> CoA + 4 H+, proton + 1,4-Dihydroxy-2-naphthoate  (chloroplast)
   Genes: unknown gene
   Rhea 26309, 26310; KEGG R07262; MetaNetX MNXR159798

7. (1R,6R)-6-hydroxy-2-succinylcyclohexa-2,4-diene-1-carboxylate hydrolyase (2-succinylbenzoate-forming), EC 4.2.1.113
   (1R,6R)-6-Hydroxy-2-succinylcyclohexa-2,4-diene-1-carboxylate => H2O, water + 2-Succinylbenzoate  (chloroplast)
   Genes: At1g68890/At1g68900
   Rhea 10196, 10197; KEGG R04031; MetaNetX MNXR148517
   Note: Imported from aragem model, gpr from Uniprot

Genes: ICS2, EDS16, At1g68890/At1g68900, AAE14, GRMZM2G060156_T01.CDS, GRMZM2G060156_T02.CDS